# Metabolic pathways - Streptococcus suis A7 (serotype 2) (part 4 of 5)
KEGG pathway ssf01100
Organism: Streptococcus suis A7 (serotype 2) (Prokaryotes > Bacteria > Bacilli > Streptococcus)
Derived from the reference map by orthology, which does not show that the pathway is active here.

Further reactions:
* Tetrahydrofolate <=> 10-Formyltetrahydrofolate. L-Methionyl-tRNA + 10-Formyltetrahydrofolate <=> Tetrahydrofolate + N-Formylmethionyl-tRNA (R03940, EC 2.1.2.9). Catalysed by methionyl-tRNA formyltransferase: fmt (SSUA7_0385).
* Tetrahydrofolate <=> 5,10-Methenyltetrahydrofolate. 5'-Phosphoribosylglycinamide + 5,10-Methenyltetrahydrofolate + H2O <=> 5'-Phosphoribosyl-N-formylglycinamide + Tetrahydrofolate (R04326, EC 2.1.2.2). Catalysed by phosphoribosylglycinamide formyltransferase 1: purN.
* Folate <=> Tetrahydrofolate. Tetrahydrofolate + 2 NADP+ <=> Folate + 2 NADPH + 2 H+ (R00940, EC 1.5.1.3). Catalysed by dihydrofolate reductase: SSUA7_0775.
* Dihydrofolate <=> Folate. Dihydrofolate + NADP+ <=> Folate + NADPH + H+ (R02236, EC 1.5.1.3). Catalysed by dihydrofolate reductase: SSUA7_0775.
* L-Methionine <=> Methanethiol. O-Acetyl-L-homoserine + Methanethiol <=> L-Methionine + Acetate (R00651, EC 2.5.1.49). Catalysed by O-acetylhomoserine (thiol)-lyase: SSUA7_0903.
* Adenosine <=> Adenine. Adenosine + Orthophosphate <=> Adenine + alpha-D-Ribose 1-phosphate (R01561, EC 2.4.2.1). Catalysed by purine-nucleoside phosphorylase: SSUA7_1282; purine-nucleoside phosphorylase: deoD.
* AMP <=> Adenine. AMP + Diphosphate <=> Adenine + 5-Phospho-alpha-D-ribose 1-diphosphate (R00190, EC 2.4.2.7). Catalysed by adenine phosphoribosyltransferase: SSUA7_1152.
* dATP <=> dADP. dATP + Pyruvate <=> dADP + Phosphoenolpyruvate (R01138, EC 2.7.1.40). Catalysed by pyruvate kinase: SSUA7_0499.
* dADP <=> dAMP. ATP + dAMP <=> ADP + dADP (R01547, EC 2.7.4.3). Catalysed by adenylate kinase: adk.
* dAMP <=> Deoxyadenosine. dAMP + H2O <=> Deoxyadenosine + Orthophosphate (R02088, EC 3.1.3.5). Catalysed by 5'-nucleotidase: SSUA7_1372; 2',3'-cyclic-nucleotide 2'-phosphodiesterase / 3'-nucleotidase / 5'-nucleotidase: sntC; 5'-nucleotidase / UDP-sugar diphosphatase: SSUA7_1929.
* Deoxyadenosine <=> Deoxyinosine. Deoxyadenosine + H2O <=> Deoxyinosine + Ammonia (R02556, EC 3.5.4.4). Catalysed by adenosine deaminase: SSUA7_0493.
* Deoxyadenosine <=> Adenine. Deoxyadenosine + Orthophosphate <=> Adenine + 2-Deoxy-D-ribose 1-phosphate (R02557, EC 2.4.2.1). Catalysed by purine-nucleoside phosphorylase: SSUA7_1282; purine-nucleoside phosphorylase: deoD.
* ATP <=> dATP. ATP + Formate <=> dATP + CO2 + H2O (R11634, EC 1.1.98.6). Catalysed by ribonucleoside-triphosphate reductase (formate): nrdD.
* L-Methionine <=> L-Methionine S-oxide. L-Methionine + Thioredoxin disulfide + H2O <=> L-Methionine S-oxide + Thioredoxin (R02025, EC 1.8.4.14). Catalysed by L-methionine (R)-S-oxide reductase: SSUA7_1460.
* 1-(5'-Phosphoribosyl)-5-amino-4-imidazolecarboxamide <=> 5-Amino-4-imidazolecarboxyamide. 1-(5'-Phosphoribosyl)-5-amino-4-imidazolecarboxamide + Diphosphate <=> 5-Amino-4-imidazolecarboxyamide + 5-Phospho-alpha-D-ribose 1-diphosphate (R04378, EC 2.4.2.7). Catalysed by adenine phosphoribosyltransferase: SSUA7_1152.
* Hypoxanthine <=> Deoxyinosine. Deoxyinosine + Orthophosphate <=> Hypoxanthine + 2-Deoxy-D-ribose 1-phosphate (R02748, EC 2.4.2.1). Catalysed by purine-nucleoside phosphorylase: SSUA7_1282; purine-nucleoside phosphorylase: deoD.
* IMP <=> Hypoxanthine. IMP + Diphosphate <=> Hypoxanthine + 5-Phospho-alpha-D-ribose 1-diphosphate (R01132, EC 2.4.2.8). Catalysed by hypoxanthine phosphoribosyltransferase: SSUA7_0014.
* IMP <=> GMP. IMP + Ammonia + NADP+ <=> GMP + NADPH + H+ (R01134, EC 1.7.1.7). Catalysed by GMP reductase: SSUA7_0756.
* Dimethylallyl diphosphate <=> tRNA containing 6-isopentenyladenosine. Dimethylallyl diphosphate + tRNA adenine <=> Diphosphate + tRNA containing 6-isopentenyladenosine (R01122, EC 2.5.1.75). Catalysed by tRNA dimethylallyltransferase: miaA (SSUA7_1162).
* 3-Methyl-2-oxobutanoic acid <=> L-Valine. L-Valine + Pyruvate <=> 3-Methyl-2-oxobutanoic acid + L-Alanine (R01215, EC 2.6.1.66). Catalysed by alanine-synthesizing transaminase: SSUA7_0322.
* 2-Oxobutanoate <=> Propanoyl-CoA. 2-Oxobutanoate + CoA <=> Propanoyl-CoA + Formate (R06987, EC 2.3.1.54). Catalysed by formate C-acetyltransferase: SSUA7_0190.
* D-Fructose <=> D-Fructose 6-phosphate. ATP + D-Fructose <=> ADP + D-Fructose 6-phosphate (R00760, EC 2.7.1.4). Catalysed by fructokinase: SSUA7_1640.
* D-Fructose 1-phosphate <=> Glycerone phosphate. D-Fructose 1-phosphate <=> Glycerone phosphate + D-Glyceraldehyde (R02568, EC 4.1.2.13). Catalysed by fructose-bisphosphate aldolase, class II: SSUA7_0315.
* D-Fructose 1-phosphate <=> D-Fructose 1,6-bisphosphate. ATP + D-Fructose 1-phosphate <=> ADP + D-Fructose 1,6-bisphosphate (R13203, EC 2.7.1.56). Catalysed by 1-phosphofructokinase: SSUA7_0763.
* D-Mannose <=> D-Mannose 6-phosphate. Protein N(pi)-phospho-L-histidine + D-Mannose <=> Protein histidine + D-Mannose 6-phosphate (R02630, EC 2.7.1.191). Catalysed by mannose PTS system EIIA component: SSUA7_0411, manL (SSUA7_1604); mannose PTS system EIIAB component: manL (SSUA7_1604), SSUA7_0408; mannose PTS system EIIC component: SSUA7_0409, SSUA7_1605; mannose PTS system EIID component: SSUA7_0410, SSUA7_1606.
* D-Fructose <=> D-Fructose 1-phosphate. Protein N(pi)-phospho-L-histidine + D-Fructose <=> Protein histidine + D-Fructose 1-phosphate (R03232, EC 2.7.1.202). Catalysed by fructose PTS system EIIBC or EIIC component: SSUA7_0764.
* alpha-D-Glucose <=> beta-D-Glucose (R01602, EC 5.1.3.3). Catalysed by aldose 1-epimerase: SSUA7_0412.
* beta-D-Glucose <=> beta-D-Glucose 6-phosphate. ATP + beta-D-Glucose <=> ADP + beta-D-Glucose 6-phosphate (R01600, EC 2.7.1.2). Catalysed by glucokinase: SSUA7_0771, SSUA7_0851.
* alpha-D-Glucose 6-phosphate <=> alpha-D-Glucose. Protein N(pi)-phospho-L-histidine + D-Glucose <=> Protein histidine + alpha-D-Glucose 6-phosphate (R02738, EC 2.7.1.199). Catalysed by glucose PTS system EIICB or EIICBA component: SSUA7_1243.
* CTP <=> CMP. CTP + H2O <=> CMP + Diphosphate (R00515, EC 3.6.1.-). Catalysed by nucleoside triphosphate pyrophosphatase: SSUA7_0877.
* CMP <=> Cytidine. CMP + H2O <=> Cytidine + Orthophosphate (R00511, EC 3.1.3.5, 3.1.3.-). Catalysed by 5'-nucleotidase: SSUA7_1372; 2',3'-cyclic-nucleotide 2'-phosphodiesterase / 3'-nucleotidase / 5'-nucleotidase: sntC; 5'-nucleotidase / UDP-sugar diphosphatase: SSUA7_1929; pyrimidine 5'-nucleotidase: SSUA7_0692.
* Cytidine <=> Uridine. Cytidine + H2O <=> Uridine + Ammonia (R01878, EC 3.5.4.5). Catalysed by cytidine deaminase: SSUA7_0950.
* Cytidine <=> Cytosine. Cytidine + Orthophosphate <=> Cytosine + alpha-D-Ribose 1-phosphate (R02296, EC 2.4.2.2). Catalysed by pyrimidine-nucleoside phosphorylase: SSUA7_0952.
* CMP <=> Cytidine. ATP + Cytidine <=> ADP + CMP (R00513, EC 2.7.1.48). Catalysed by uridine kinase: SSUA7_1463.
* CMP <=> Cytidine. UTP + Cytidine <=> UDP + CMP (R00516). Catalysed by uridine kinase: SSUA7_1463.
* CMP <=> Cytidine. GTP + Cytidine <=> GDP + CMP (R00517, EC 2.7.1.48). Catalysed by uridine kinase: SSUA7_1463.
* CMP <=> Cytidine. dATP + Cytidine <=> dADP + CMP (R01548). Catalysed by uridine kinase: SSUA7_1463.
* CMP <=> Cytidine. dGTP + Cytidine <=> dGDP + CMP (R02091). Catalysed by uridine kinase: SSUA7_1463.
* CMP <=> Cytidine. dCTP + Cytidine <=> dCDP + CMP (R02371). Catalysed by uridine kinase: SSUA7_1463.
* CMP <=> Cytidine. dUTP + Cytidine <=> dUDP + CMP (R02372). Catalysed by uridine kinase: SSUA7_1463.
* CDP <=> CMP. ATP + CMP <=> ADP + CDP (R00512, EC 2.7.4.25). Catalysed by CMP/dCMP kinase: cmk (SSUA7_1120).
* dUDP <=> dUMP. ATP + dUMP <=> ADP + dUDP (R02098, EC 2.7.4.9). Catalysed by dTMP kinase: SSUA7_0615.
* dUMP <=> dCMP. dCMP + H2O <=> dUMP + Ammonia (R01663, EC 3.5.4.12). Catalysed by dCMP deaminase: SSUA7_1454.
* dUTP <=> UTP. UTP + Formate <=> dUTP + CO2 + H2O (R11635, EC 1.1.98.6). Catalysed by ribonucleoside-triphosphate reductase (formate): nrdD.
* CTP <=> dCTP. CTP + Formate <=> dCTP + CO2 + H2O (R11636, EC 1.1.98.6). Catalysed by ribonucleoside-triphosphate reductase (formate): nrdD.
* L-Serine <=> Dehydroalanine. L-Serine <=> Dehydroalanine + H2O (R00590, EC 4.3.1.17). Catalysed by L-serine dehydratase: sdhB, SSUA7_1977.
* L-Serine <=> 5,10-Methylenetetrahydromethanopterin. L-Serine + 5,6,7,8-Tetrahydromethanopterin <=> 5,10-Methylenetetrahydromethanopterin + Glycine + H2O (R09099, EC 2.1.2.1). Catalysed by glycine hydroxymethyltransferase: glyA.
* Chitobiose <=> N-Acetyl-D-glucosamine. Chitobiose + H2O <=> 2 N-Acetyl-D-glucosamine (R00022, EC 3.2.1.52). Catalysed by beta-N-acetylhexosaminidase: SSUA7_1011, SSUA7_1012; hexosaminidase: SSUA7_0585, gcnA.
* Hydroxyproline <=> L-1-Pyrroline-3-hydroxy-5-carboxylate. Hydroxyproline + NAD+ <=> L-1-Pyrroline-3-hydroxy-5-carboxylate + NADH + H+ (R03291, EC 1.5.1.2). Catalysed by pyrroline-5-carboxylate reductase: SSUA7_0514.
* Hydroxyproline <=> L-1-Pyrroline-3-hydroxy-5-carboxylate. Hydroxyproline + NADP+ <=> L-1-Pyrroline-3-hydroxy-5-carboxylate + NADPH + H+ (R03293, EC 1.5.1.2). Catalysed by pyrroline-5-carboxylate reductase: SSUA7_0514.
* alpha-D-Ribose 1-phosphate <=> D-Ribose 5-phosphate (R01057, EC 5.4.2.2, 5.4.2.7). Catalysed by phosphoglucomutase: SSUA7_0640; phosphopentomutase: SSUA7_1284.
* UMP <=> UTP. UTP + H2O <=> UMP + Diphosphate (R00662, EC 3.6.1.-). Catalysed by nucleoside triphosphate pyrophosphatase: SSUA7_0877.
* UMP <=> Uridine. UMP + H2O <=> Uridine + Orthophosphate (R00963, EC 3.1.3.5, 3.1.3.-). Catalysed by 5'-nucleotidase: SSUA7_1372; 2',3'-cyclic-nucleotide 2'-phosphodiesterase / 3'-nucleotidase / 5'-nucleotidase: sntC; 5'-nucleotidase / UDP-sugar diphosphatase: SSUA7_1929; pyrimidine 5'-nucleotidase: SSUA7_0692.
* UMP <=> Uracil. UMP + Diphosphate <=> Uracil + 5-Phospho-alpha-D-ribose 1-diphosphate (R00966, EC 2.4.2.9). Catalysed by uracil phosphoribosyltransferase: upp (SSUA7_1384); pyrimidine operon attenuation protein / uracil phosphoribosyltransferase: SSUA7_0732.
* UMP <=> Uridine. UTP + Uridine <=> UDP + UMP (R00967). Catalysed by uridine kinase: SSUA7_1463.
* UMP <=> Uridine. GTP + Uridine <=> GDP + UMP (R00968, EC 2.7.1.48). Catalysed by uridine kinase: SSUA7_1463.
* UMP <=> Uridine. ITP + Uridine <=> IDP + UMP (R00970). Catalysed by uridine kinase: SSUA7_1463.
* UMP <=> Uridine. dGTP + Uridine <=> dGDP + UMP (R01880). Catalysed by uridine kinase: SSUA7_1463.
* UMP <=> Uridine. dTTP + Uridine <=> dTDP + UMP (R02097). Catalysed by uridine kinase: SSUA7_1463.
* UMP <=> Uridine. dCTP + Uridine <=> dCDP + UMP (R02327). Catalysed by uridine kinase: SSUA7_1463.
* UMP <=> Uridine. dUTP + Uridine <=> dUDP + UMP (R02332). Catalysed by uridine kinase: SSUA7_1463.
* Thiamin diphosphate <=> Thiamin monophosphate. Thiamin diphosphate + H2O <=> Thiamin monophosphate + Orthophosphate (R00615, EC 3.6.1.-). Catalysed by ribosome biogenesis GTPase / thiamine phosphate phosphatase: SSUA7_1816.
* Thiamin diphosphate <=> Thiamin triphosphate. Thiamin diphosphate + ADP <=> Thiamin triphosphate + AMP (R11319, EC 2.7.4.3). Catalysed by adenylate kinase: adk.
* Inositol 1-phosphate <=> myo-Inositol. Inositol 1-phosphate + H2O <=> myo-Inositol + Orthophosphate (R01185, EC 3.1.3.25). Catalysed by myo-inositol-1(or 4)-monophosphatase: SSUA7_0970.
* Menaquinone <=> Menaquinol. Menaquinone + H+ + NADH <=> Menaquinol + NAD+ (R02964, EC 1.6.5.2). Catalysed by NAD(P)H dehydrogenase (quinone): SSUA7_1452.
* L-Homocysteine <=> L-Methionine. S-Methyl-L-methionine + L-Homocysteine <=> 2 L-Methionine (R11063, EC 2.1.1.10). Catalysed by homocysteine S-methyltransferase: mmuM (SSUA7_1844).
* UDP-N-acetylmuramoyl-L-alanyl-gamma-D-glutamyl-meso-2,6-diaminopimelate <=> UDP-N-acetylmuramoyl-L-alanyl-D-glutamyl-6-carboxy-L-lysyl-D-alanyl-D-alanine. ATP + UDP-N-acetylmuramoyl-L-alanyl-gamma-D-glutamyl-meso-2,6-diaminopimelate + D-Alanyl-D-alanine <=> ADP + Orthophosphate + UDP-N-acetylmuramoyl-L-alanyl-D-glutamyl-6-carboxy-L-lysyl-D-alanyl-D-alanine (R04617, EC 6.3.2.10). Catalysed by UDP-N-acetylmuramoyl-tripeptide--D-alanyl-D-alanine ligase: SSUA7_1194.
* UDP-N-acetylmuramoyl-L-alanyl-D-glutamyl-6-carboxy-L-lysyl-D-alanyl-D-alanine <=> Undecaprenyl-diphospho-N-acetylmuramoyl-L-alanyl-D-glutamyl-meso-2,6-diaminopimeloyl-D-alanyl-D-alanine. UDP-N-acetylmuramoyl-L-alanyl-D-glutamyl-6-carboxy-L-lysyl-D-alanyl-D-alanine + di-trans,poly-cis-Undecaprenyl phosphate <=> UMP + Undecaprenyl-diphospho-N-acetylmuramoyl-L-alanyl-D-glutamyl-meso-2,6-diaminopimeloyl-D-alanyl-D-alanine (R05630, EC 2.7.8.13). Catalysed by phospho-N-acetylmuramoyl-pentapeptide-transferase: mraY (SSUA7_1568).
* Undecaprenyl-diphospho-N-acetylmuramoyl-L-alanyl-D-glutamyl-meso-2,6-diaminopimeloyl-D-alanyl-D-alanine <=> Undecaprenyl-diphospho-N-acetylmuramoyl-(N-acetylglucosamine)-L-alanyl-D-glutamyl-meso-2,6-diaminopimeloyl-D-alanyl-D-alanine. Undecaprenyl-diphospho-N-acetylmuramoyl-L-alanyl-D-glutamyl-meso-2,6-diaminopimeloyl-D-alanyl-D-alanine + UDP-N-acetyl-alpha-D-glucosamine <=> Undecaprenyl-diphospho-N-acetylmuramoyl-(N-acetylglucosamine)-L-alanyl-D-glutamyl-meso-2,6-diaminopimeloyl-D-alanyl-D-alanine + UDP (R05032, EC 2.4.1.227). Catalysed by UDP-N-acetylglucosamine--N-acetylmuramyl-(pentapeptide) pyrophosphoryl-undecaprenol N-acetylglucosamine transferase: murG (SSUA7_0435).
* Sucrose <=> D-Glucose + D-Fructose. Sucrose + H2O <=> D-Fructose + D-Glucose (R00801, EC 3.2.1.26). Catalysed by beta-fructofuranosidase: SSUA7_1181, SSUA7_1642.
* Sucrose <=> D-Glucose 1-phosphate. Sucrose + Orthophosphate <=> D-Fructose + D-Glucose 1-phosphate (R00803, EC 2.4.1.7). Catalysed by sucrose phosphorylase: SSUA7_1386.
* alpha,alpha'-Trehalose 6-phosphate <=> D-Glucose. H2O + alpha,alpha'-Trehalose 6-phosphate <=> D-Glucose + D-Glucose 6-phosphate (R00837, EC 3.2.1.93). Catalysed by trehalose-6-phosphate hydrolase: SSUA7_0214.
* Cellobiose <=> D-Glucose. Cellobiose + H2O <=> 2 D-Glucose (R00306, EC 3.2.1.21). Catalysed by beta-glucosidase: SSUA7_1955, SSUA7_1957.
* Cellodextrin <=> Cellobiose. Cellodextrin + (n-2) H2O <=> (n-2) D-Glucose + Cellobiose (R02887, EC 3.2.1.21). Catalysed by beta-glucosidase: SSUA7_1955, SSUA7_1957.
* beta-D-Glucoside <=> D-Glucose. beta-D-Glucoside + H2O <=> D-Glucose + ROH (R03527, EC 3.2.1.21). Catalysed by beta-glucosidase: SSUA7_1955, SSUA7_1957.
* L-Xylulose <=> L-Xylulose 1-phosphate. ATP + L-Xylulose <=> ADP + L-Xylulose 1-phosphate (R01902, EC 2.7.1.5). Catalysed by rhamnulokinase: SSUA7_0859.
* O-Succinyl-L-homoserine <=> 2-Oxobutanoate. O-Succinyl-L-homoserine + H2O <=> 2-Oxobutanoate + Succinate + Ammonia (R00999, EC 2.5.1.48). Catalysed by cystathionine gamma-synthase: SSUA7_1393.
* O-Succinyl-L-homoserine <=> L-Homocysteine. O-Succinyl-L-homoserine + Hydrogen sulfide <=> L-Homocysteine + Succinate (R01288, EC 2.5.1.48). Catalysed by cystathionine gamma-synthase: SSUA7_1393.
* (Indol-3-yl)acetamide <=> Indole-3-acetate. (Indol-3-yl)acetamide + H2O <=> Indole-3-acetate + Ammonia (R03096, EC 3.5.1.4). Catalysed by amidase: SSUA7_0284.
* Nicotinate D-ribonucleotide <=> Nicotinate. Nicotinate D-ribonucleotide + Diphosphate + ADP + Orthophosphate <=> Nicotinate + 5-Phospho-alpha-D-ribose 1-diphosphate + ATP + H2O + H+ (R01724, EC 6.3.4.21). Catalysed by nicotinate phosphoribosyltransferase: SSUA7_1505.
* Nicotinate D-ribonucleotide <=> Nicotinate D-ribonucleoside. Nicotinate D-ribonucleotide + H2O <=> Nicotinate D-ribonucleoside + Orthophosphate (R03346, EC 3.1.3.5). Catalysed by 5'-nucleotidase: SSUA7_1372; 2',3'-cyclic-nucleotide 2'-phosphodiesterase / 3'-nucleotidase / 5'-nucleotidase: sntC; 5'-nucleotidase / UDP-sugar diphosphatase: SSUA7_1929.
* Nicotinate D-ribonucleoside <=> Nicotinate. Nicotinate D-ribonucleoside + Orthophosphate <=> Nicotinate + alpha-D-Ribose 1-phosphate + H+ (R02295, EC 2.4.2.1). Catalysed by purine-nucleoside phosphorylase: SSUA7_1282; purine-nucleoside phosphorylase: deoD.
* NAD+ <=> NADP+. ATP + NAD+ <=> ADP + NADP+ (R00104, EC 2.7.1.23). Catalysed by NAD+ kinase: ppnK (SSUA7_0930).
* dGDP <=> dGTP. dGTP + Pyruvate <=> dGDP + Phosphoenolpyruvate (R01858, EC 2.7.1.40). Catalysed by pyruvate kinase: SSUA7_0499.
* dGDP <=> dGMP. ATP + dGMP <=> ADP + dGDP (R02090, EC 2.7.4.8). Catalysed by guanylate kinase: gmk.
* dCDP <=> dCMP. ATP + dCMP <=> ADP + dCDP (R01665, EC 2.7.4.25). Catalysed by CMP/dCMP kinase: cmk.
* L-Alanine <=> D-Alanine (R00401, EC 5.1.1.1). Catalysed by alanine racemase: alr (SSUA7_1636).
* L-Citrulline <=> L-Arginine. L-Arginine + H2O <=> L-Citrulline + Ammonia (R00552, EC 3.5.3.6). Catalysed by arginine deiminase: arcA (SSUA7_0579).
* 4-Guanidinobutanamide <=> 4-Guanidinobutanoate. 4-Guanidinobutanamide + H2O <=> 4-Guanidinobutanoate + Ammonia (R03180, EC 3.5.1.4). Catalysed by amidase: SSUA7_0284.
* Pyridoxamine phosphate <=> Pyridoxamine. ATP + Pyridoxamine <=> ADP + Pyridoxamine phosphate (R02493, EC 2.7.1.35). Catalysed by pyridoxine kinase: SSUA7_0292, SSUA7_1412.
* O-Phospho-L-serine <=> L-Cysteine. O-Phospho-L-serine + Hydrogen sulfide <=> L-Cysteine + Orthophosphate (R07274, EC 2.5.1.47). Catalysed by cysteine synthase: cysM.
* Thymine <=> Thymidine. Thymidine + Orthophosphate <=> Thymine + 2-Deoxy-D-ribose 1-phosphate (R01570, EC 2.4.2.2). Catalysed by pyrimidine-nucleoside phosphorylase: SSUA7_0952.
* Thymidine <=> dTMP. ATP + Thymidine <=> ADP + dTMP (R01567, EC 2.7.1.21). Catalysed by thymidine kinase: SSUA7_0783.
* dTTP <=> dTMP. dTTP + H2O <=> dTMP + Diphosphate (R11323, EC 3.6.1.-). Catalysed by nucleoside triphosphate pyrophosphatase: SSUA7_0877.
* Thymidine <=> dTMP. dTMP + H2O <=> Thymidine + Orthophosphate (R01569, EC 3.1.3.5, 3.1.3.-). Catalysed by 5'-nucleotidase: SSUA7_1372; 2',3'-cyclic-nucleotide 2'-phosphodiesterase / 3'-nucleotidase / 5'-nucleotidase: sntC; 5'-nucleotidase / UDP-sugar diphosphatase: SSUA7_1929; pyrimidine 5'-nucleotidase: SSUA7_0692.
* Biotin <=> Biotinyl-5'-AMP. ATP + Biotin <=> Diphosphate + Biotinyl-5'-AMP (R01074, EC 6.3.4.15). Catalysed by BirA family transcriptional regulator, biotin operon repressor / biotin---[acetyl-CoA-carboxylase] ligase: SSUA7_1457.
* Biotinyl-5'-AMP <=> Holo-[carboxylase]. Biotinyl-5'-AMP + Apo-[carboxylase] <=> AMP + Holo-[carboxylase] (R05145, EC 6.3.4.15). Catalysed by BirA family transcriptional regulator, biotin operon repressor / biotin---[acetyl-CoA-carboxylase] ligase: SSUA7_1457.
* HCO3- <=> CO2. HCO3- + H+ <=> CO2 + H2O (R10092, EC 4.2.1.1). Catalysed by carbonic anhydrase: SSUA7_1851.
* Maltose <=> D-Glucose. Amylose + n D-Glucose <=> n Maltose (R05196, EC 2.4.1.25). Catalysed by 4-alpha-glucanotransferase: SSUA7_0355, SSUA7_1942.
* Tetrahydrobiopterin <=> 7,8-Dihydrobiopterin. Tetrahydrobiopterin + NADP+ <=> 7,8-Dihydrobiopterin + NADPH + H+ (R11765, EC 1.5.1.3). Catalysed by dihydrofolate reductase: SSUA7_0775.
* Naringenin <=> Naringenin 7-O-beta-D-glucoside. Naringenin 7-O-beta-D-glucoside + H2O <=> Naringenin + beta-D-Glucose (R13081, EC 3.2.1.21). Catalysed by beta-glucosidase: SSUA7_1955, SSUA7_1957.
* N-Acetylneuraminate <=> N-Acetyl-D-mannosamine. N-Acetylneuraminate <=> N-Acetyl-D-mannosamine + Pyruvate (R01811, EC 4.1.3.3). Catalysed by N-acetylneuraminate lyase: SSUA7_0865.
* (S)-4-Hydroxymandelonitrile <=> Dhurrin. Dhurrin + H2O <=> (S)-4-Hydroxymandelonitrile + beta-D-Glucose (R10035, EC 3.2.1.21). Catalysed by beta-glucosidase: SSUA7_1955, SSUA7_1957.
* Galactosylceramide <=> GM4. Galactosylceramide + N-Acetylneuraminate <=> GM4 + H2O (R04018, EC 3.2.1.18). Catalysed by sialidase-1: SSUA7_0867.
* Propanoate <=> Propanoyl phosphate. ATP + Propanoate <=> ADP + Propanoyl phosphate (R01353, EC 2.7.2.1). Catalysed by acetate kinase: ackA.
* D-Galactosamine 6-phosphate <=> D-Tagatose 6-phosphate. D-Galactosamine 6-phosphate + H2O <=> D-Tagatose 6-phosphate + Ammonia (R08365, EC 3.5.99.-). Catalysed by D-galactosamine 6-phosphate deaminase/isomerase: SSUA7_0185.
* D-Tagatose 6-phosphate <=> D-Tagatose 1,6-bisphosphate. D-Tagatose 6-phosphate + ATP <=> D-Tagatose 1,6-bisphosphate + ADP (R03236, EC 2.7.1.11, 2.7.1.144). Catalysed by 6-phosphofructokinase 1: SSUA7_0498; tagatose 6-phosphate kinase: SSUA7_0912.
* D-Tagatose 1,6-bisphosphate <=> D-Glyceraldehyde 3-phosphate. D-Tagatose 1,6-bisphosphate <=> Glycerone phosphate + D-Glyceraldehyde 3-phosphate (R01069, EC 4.1.2.40). Catalysed by tagatose 1,6-diphosphate aldolase: lacD1 (SSUA7_0911), lacD2 (SSUA7_1108).
* D-Tagatose 6-phosphate <=> D-Tagatose 1,6-bisphosphate. CTP + D-Tagatose 6-phosphate <=> CDP + D-Tagatose 1,6-bisphosphate (R03237, EC 2.7.1.11). Catalysed by 6-phosphofructokinase 1: SSUA7_0498.
* D-Tagatose 6-phosphate <=> D-Tagatose 1,6-bisphosphate. UTP + D-Tagatose 6-phosphate <=> UDP + D-Tagatose 1,6-bisphosphate (R03238, EC 2.7.1.11). Catalysed by 6-phosphofructokinase 1: SSUA7_0498.
* D-Tagatose 6-phosphate <=> D-Tagatose 1,6-bisphosphate. ITP + D-Tagatose 6-phosphate <=> IDP + D-Tagatose 1,6-bisphosphate (R03239, EC 2.7.1.11). Catalysed by 6-phosphofructokinase 1: SSUA7_0498.
* myo-Inositol 4-phosphate <=> myo-Inositol. myo-Inositol 4-phosphate + H2O <=> myo-Inositol + Orthophosphate (R01186, EC 3.1.3.25). Catalysed by myo-inositol-1(or 4)-monophosphatase: SSUA7_0970.
* Glycerone <=> Glycerone phosphate. Phosphoenolpyruvate + Glycerone <=> Pyruvate + Glycerone phosphate (R01012, EC 2.7.1.121). Catalysed by phosphoenolpyruvate---glycerone phosphotransferase subunit DhaK: SSUA7_1777; phosphoenolpyruvate---glycerone phosphotransferase subunit DhaL: SSUA7_1778; phosphoenolpyruvate---glycerone phosphotransferase subunit DhaM: SSUA7_1779.
* Glycerone <=> Glycerol. Glycerol + NAD+ <=> Glycerone + NADH + H+ (R01034, EC 1.1.1.6). Catalysed by glycerol dehydrogenase: gldA (SSUA7_0666).
* Putrescine <=> N-Acetylputrescine. Acetyl-CoA + Putrescine <=> CoA + N-Acetylputrescine (R01154, EC 2.3.1.57). Catalysed by diamine N-acetyltransferase: SSUA7_0342, SSUA7_0444.
* 3,4-Dihydroxymandelaldehyde <=> 3,4-Dihydroxyphenylethyleneglycol. 3,4-Dihydroxyphenylethyleneglycol + NAD+ <=> 3,4-Dihydroxymandelaldehyde + NADH + H+ (R04880, EC 1.1.1.1). Catalysed by acetaldehyde dehydrogenase / alcohol dehydrogenase: SSUA7_0262; alcohol dehydrogenase, propanol-preferring: adhA.
* 3'-Phosphoadenylyl sulfate <=> Adenylyl sulfate. 3'-Phosphoadenylyl sulfate + H2O <=> Adenylyl sulfate + Orthophosphate (R00508, EC 3.1.3.7). Catalysed by bifunctional oligoribonuclease and PAP phosphatase NrnA: SSUA7_1367.
* UDP-L-arabinose <=> UDP-L-arabinofuranose (R09009, EC 5.4.99.9). Catalysed by UDP-galactopyranose mutase: SSUA7_0563.
* Lactose <=> Lactose 6'-phosphate. Protein N(pi)-phospho-L-histidine + Lactose <=> Protein histidine + Lactose 6'-phosphate (R04393, EC 2.7.1.207). Catalysed by lactose PTS system EIIA component: SSUA7_0909; lactose PTS system EIICB component: SSUA7_0908.
* Lactose 6'-phosphate <=> D-Galactose 6-phosphate. Lactose 6'-phosphate + H2O <=> beta-D-Glucose + D-Galactose 6-phosphate (R03256, EC 3.2.1.85). Catalysed by 6-phospho-beta-galactosidase: SSUA7_0907.
* D-Galactose 6-phosphate <=> D-Tagatose 6-phosphate (R03240, EC 5.3.1.26). Catalysed by galactose-6-phosphate isomerase: SSUA7_0914, SSUA7_0915.
* Raffinose <=> Sucrose. Raffinose + H2O <=> D-Galactose + Sucrose (R01103, EC 3.2.1.22). Catalysed by alpha-galactosidase: SSUA7_0164, SSUA7_1390.
* Raffinose <=> Melibiose. Raffinose + H2O <=> Melibiose + D-Fructose (R02410, EC 3.2.1.26). Catalysed by beta-fructofuranosidase: SSUA7_1181, SSUA7_1642.
* Melibiose <=> D-Glucose. Melibiose + H2O <=> D-Galactose + D-Glucose (R01101, EC 3.2.1.22). Catalysed by alpha-galactosidase: SSUA7_0164, SSUA7_1390.
* Stachyose <=> D-Gal alpha 1->6D-Gal alpha 1->6D-Glucose. Stachyose + H2O <=> D-Gal alpha 1->6D-Gal alpha 1->6D-Glucose + D-Fructose (R03635, EC 3.2.1.26). Catalysed by beta-fructofuranosidase: SSUA7_1181, SSUA7_1642.
* D-Gal alpha 1->6D-Gal alpha 1->6D-Glucose <=> D-Galactose. D-Gal alpha 1->6D-Gal alpha 1->6D-Glucose + H2O <=> D-Galactose + Melibiose (R05549, EC 3.2.1.22). Catalysed by alpha-galactosidase: SSUA7_0164, SSUA7_1390.
* Raffinose <=> Stachyose. Stachyose + H2O <=> Raffinose + D-Galactose (R03634, EC 3.2.1.22). Catalysed by alpha-galactosidase: SSUA7_0164, SSUA7_1390.
* sn-Glycerol 3-phosphate <=> Glycerone phosphate. sn-Glycerol 3-phosphate + NAD+ <=> Glycerone phosphate + NADH + H+ (R00842, EC 1.1.1.94). Catalysed by glycerol-3-phosphate dehydrogenase (NAD(P)+): gpsA (SSUA7_1858).
* sn-Glycerol 3-phosphate <=> Glycerone phosphate. sn-Glycerol 3-phosphate + NADP+ <=> Glycerone phosphate + NADPH + H+ (R00844, EC 1.1.1.94). Catalysed by glycerol-3-phosphate dehydrogenase (NAD(P)+): gpsA.
* sn-Glycerol 3-phosphate <=> Glycerone phosphate. sn-Glycerol 3-phosphate + Oxygen <=> Glycerone phosphate + Hydrogen peroxide (R00846, EC 1.1.3.21). Catalysed by alpha-glycerophosphate oxidase: glpO (SSUA7_0673).
* sn-Glycerol 3-phosphate <=> Glycerol. ATP + Glycerol <=> ADP + sn-Glycerol 3-phosphate (R00847, EC 2.7.1.30). Catalysed by glycerol kinase: glpK (SSUA7_0672).
* sn-Glycerol 3-phosphate <=> 1-Acyl-sn-glycerol 3-phosphate. Acyl phosphate + sn-Glycerol 3-phosphate <=> 1-Acyl-sn-glycerol 3-phosphate + Orthophosphate (R12241, EC 2.3.1.275). Catalysed by acyl phosphate:glycerol-3-phosphate acyltransferase: SSUA7_0706.
* 1,2-Diacyl-sn-glycerol <=> Phosphatidate. ATP + 1,2-Diacyl-sn-glycerol <=> ADP + Phosphatidate (R02240, EC 2.7.1.107). Catalysed by diacylglycerol kinase (ATP): SSUA7_1034.
* 1,2-Diacyl-sn-glycerol <=> 1,2-Diacyl-3-alpha-D-glucosyl-sn-glycerol. UDP-glucose + 1,2-Diacyl-sn-glycerol <=> UDP + 1,2-Diacyl-3-alpha-D-glucosyl-sn-glycerol (R10850, EC 2.4.1.337). Catalysed by 1,2-diacylglycerol 3-alpha-glucosyltransferase: SSUA7_1212.
* 1,2-Diacyl-3-alpha-D-glucosyl-sn-glycerol <=> alpha-Kojibiosyldiacylglycerol. UDP-glucose + 1,2-Diacyl-3-alpha-D-glucosyl-sn-glycerol <=> UDP + alpha-Kojibiosyldiacylglycerol (R05164, EC 2.4.1.208). Catalysed by 1,2-diacylglycerol-3-alpha-glucose alpha-1,2-glucosyltransferase: SSUA7_1213.
* N-Acetyl-D-glucosamine 6-phosphate <=> D-Glucosamine 6-phosphate. N-Acetyl-D-glucosamine 6-phosphate + H2O <=> D-Glucosamine 6-phosphate + Acetate (R02059, EC 3.5.1.25). Catalysed by N-acetylglucosamine-6-phosphate deacetylase: SSUA7_1109.
